Porphyrin and chlorophyll metabolism in Singulisphaera acidiphila DSM 18658
Subsystem of KBase model GCF_000242455.2, a genome-scale metabolic model of Singulisphaera acidiphila DSM 18658. It holds 36 reactions and 27 genes.
The model file names no subsystems; reactions are grouped by the subsystem or pathway that their identifiers have in BiGG, VMH, KEGG or MetaCyc, so a group may be only a fragment of its pathway.

1. Uroporphyrinogen I carboxy-lyase (rxn03384_c0), EC 4.1.1.37
   4 H+ + UroporphyrinogenI <-> 4 CO2 + CoproporphyrinogenI  (cytosol)
   Genes: SINAC_RS06175 and SINAC_RS09260

2. cobalt-precorrin-4 methyltransferase (rxn04048_c0), EC 2.1.1.133
   S-Adenosyl-L-methionine + Cobalt-precorrin 4 <-> S-Adenosyl-homocysteine + H+ + Cobalt-precorrin 5  (cytosol)
   Genes: SINAC_RS29320

3. S-Adenosyl-L-methionine:1-precorrin-6Y C5,15-methyltransferase (C-12-decarboxylating) (rxn03491_c0), EC 2.1.1.132
   2 S-Adenosyl-L-methionine + Precorrin 6B <-> CO2 + 2 S-Adenosyl-homocysteine + 2 H+ + Precorrin 8  (cytosol)
   Genes: SINAC_RS07955 or SINAC_RS07955

4. S-adenosyl-L-methionine:precorrin-4 C11 methyltransferase (rxn03514_c0), EC 2.1.1.133
   S-Adenosyl-L-methionine + Precorrin 4 <-> S-Adenosyl-homocysteine + H+ + Precorrin 5  (cytosol)
   Genes: SINAC_RS29320

5. S-adenosyl-L-methionine:precorrin-7 C15-methyltransferase (C-12-decarboxylating) (rxn07589_c0), EC 2.1.1.196
   S-Adenosyl-L-methionine + Cobalt-precorrin 7 <-> CO2 + S-Adenosyl-homocysteine + Cobalt-precorrin 8  (cytosol)
   Genes: SINAC_RS07955

6. rxn07588 (rxn07588_c0), EC 2.1.1.-, 2.1.1.132
   S-Adenosyl-L-methionine + Cobalt-precorrin 6B <-> S-Adenosyl-homocysteine + H+ + Cobalt-precorrin 7  (cytosol)
   Genes: SINAC_RS07955

7. precorrin-8X methylmutase (rxn04052_c0), EC 5.4.1.2, 5.4.99.60
   2 H+ + Cobalt-precorrin 8 <-> Cobyrinate  (cytosol)
   Genes: SINAC_RS07945

8. Precorrin 8X 11,12-methylmutase (rxn03512_c0), EC 5.4.1.2, 5.4.99.61
   3 H+ + Precorrin 8 <-> Hydrogenobyrinate  (cytosol)
   Genes: SINAC_RS07945

9. 5-aminolevulinate hydro-lyase (adding 5-aminolevulinate and cyclizing; porphobilinogen-forming) (rxn00029_c0), EC 4.2.1.24
   2 5-Aminolevulinate -> 2 H2O + H+ + Porphobilinogen  (cytosol)
   Genes: SINAC_RS32420

10. porphobilinogen:(4-[2-carboxyethyl]-3-[carboxymethyl]pyrrol-2-yl)methyltransferase (hydrolysing) (rxn00060_c0), EC 2.5.1.61, 4.3.1.8
   H2O + 4 Porphobilinogen -> 4 NH3 + Hydroxymethylbilane  (cytosol)
   Genes: SINAC_RS18570

11. Hydroxymethylbilane hydro-lyase(cyclizing) (rxn02264_c0), EC 4.2.1.75
   Hydroxymethylbilane <-> H2O + UroporphyrinogenIII  (cytosol)
   Genes: SINAC_RS29755

12. Uroporphyrinogen-III carboxy-lyase (rxn02288_c0), EC 4.1.1.37
   4 H+ + UroporphyrinogenIII <-> 4 CO2 + CoproporphyrinogenIII  (cytosol)
   Genes: SINAC_RS06175 and SINAC_RS09260

13. Coproporphyrinogen:oxygen oxidoreductase(decarboxylating) (rxn02303_c0), EC 1.3.3.3
   O2 + 2 H+ + CoproporphyrinogenIII <-> 2 H2O + 2 CO2 + ProtoporphyrinogenIX  (cytosol)
   Genes: SINAC_RS33605

14. Protoporphyrinogen-IX:oxygen oxidoreductase (rxn02304_c0), EC 1.3.3.4
   3 O2 + 2 ProtoporphyrinogenIX <-> 6 H2O + 2 Protoporphyrin  (cytosol)
   Genes: SINAC_RS11550

15. protoheme ferro-lyase (protoporphyrin-forming) (rxn00224_c0), EC 4.99.1.1
   Protoporphyrin + Fe2+ <-> Heme + 2 H+  (cytosol)
   Genes: SINAC_RS11555

16. protoheme IX farnesyltransferase (rxn08707_c0), EC 2.5.1.-
   H2O + Heme + Farnesyldiphosphate <-> PPi + H+ + hemeO  (cytosol)
   Genes: SINAC_RS33740

17. L-threonine-O-3-phosphate carboxy-lyase (rxn04385_c0), EC 4.1.1.81
   H+ + L-Threonine phosphate -> CO2 + (R)-1-Aminopropan-2-yl phosphate  (cytosol)
   Genes: SINAC_RS07860 and SINAC_RS15360

18. adenosylcobyric acid:(R)-1-aminopropan-2-yl phosphate ligase (rxn04384_c0), EC 6.3.1.10
   ATP + (R)-1-Aminopropan-2-yl phosphate + Adenosylcobyric acid <-> ADP + Phosphate + H+ + Adenosyl cobinamide phosphate  (cytosol)
   Genes: SINAC_RS07870

19. Adenosyl cobinamide kinase (rxn03536_c0), EC 2.7.1.156
   ATP + Adenosyl cobinamide <-> ADP + H+ + Adenosyl cobinamide phosphate  (cytosol)
   Genes: SINAC_RS05300

20. Adenosyl cobinamide phosphate guanyltransferase (rxn03537_c0), EC 2.7.7.62
   GTP + Adenosyl cobinamide phosphate <-> PPi + H+ + Adenosylcobinamide-GDP  (cytosol)
   Genes: SINAC_RS05300

21. Adenosylcobalamin 5'-phosphate synthase (rxn03538_c0), EC 2.7.8.26
   alpha-Ribazole + Adenosylcobinamide-GDP <-> H+ + GMP + Calomide  (cytosol)
   Genes: SINAC_RS05295

22. rxn04413 (rxn04413_c0), EC 2.7.1.156
   GTP + Adenosyl cobinamide <-> GDP + H+ + Adenosyl cobinamide phosphate  (cytosol)
   Genes: SINAC_RS05300

23. (S)-4-Amino-5-oxopentanoate 4,5-aminomutase (rxn01629_c0), EC 5.4.3.8
   5-Aminolevulinate <-> L-Glutamate1-semialdehyde  (cytosol)
   Genes: SINAC_RS02045 and SINAC_RS32410

24. L-glutamate-semialdehyde: NADP+ oxidoreductase(L-glutamyl-tRNA(Glu)-forming) (rxn06591_c0), EC 1.2.1.70
   NADPH + H+ + L-Glutamyl-tRNA-Glu <-> NADP + L-Glutamate1-semialdehyde + tRNA-Glu  (cytosol)
   Genes: SINAC_RS01075

25. L-Glutamate:tRNA(Glu) ligase (AMP-forming) (rxn06937_c0), EC 6.1.1.17, 6.1.1.24
   ATP + L-Glutamate + tRNA-Glu -> PPi + AMP + H+ + L-Glutamyl-tRNA-Glu  (cytosol)
   Genes: SINAC_RS29305

26. cob(II)yrinic acid-a,c-diamide:FMN oxidoreductase (rxn11650_c0), EC 1.16.8.1
   FMNH2 + 2 Cob(II)yrinate diamide <-> FMN + 3 H+ + 2 Cob(I)yrinate diamide  (cytosol)
   Genes: SINAC_RS11545

27. ATP:cob(I)yrinic acid-a,c-diamide Cobeta-adenosyltransferase (rxn03535_c0), EC 2.5.1.17
   ATP + H+ + Cob(I)yrinate diamide <-> Triphosphate + Adenosyl cobyrinate diamide  (cytosol)
   Genes: SINAC_RS07805

28. ATP:cobinamide Cobeta-adenosyltransferase (rxn05029_c0), EC 2.5.1.17
   ATP + H+ + Cobinamide <-> Triphosphate + Adenosyl cobinamide  (cytosol)
   Genes: SINAC_RS07805

29. adenosylcobyric acid:(R)-1-aminopropan-2-ol ligase (ADP-forming) (rxn05054_c0), EC 6.3.1.10
   ATP + 1-Aminopropan-2-ol + Adenosylcobyric acid <-> ADP + Phosphate + H+ + Adenosyl cobinamide  (cytosol)
   Genes: SINAC_RS07870

30. adenosylcobyric acid synthase (glutamine-hydrolysing) (rxn03540_c0), EC 6.3.5.10
   4 H2O + 4 ATP + 4 L-Glutamine + Adenosyl cobyrinate diamide <-> 4 ADP + 4 Phosphate + 4 L-Glutamate + 4 H+ + Adenosylcobyric acid  (cytosol)
   Genes: SINAC_RS07865

31. Fe(II):oxygen oxidoreductase (rxn00056_c0), EC 1.16.3.1
   O2 + 4 H+ + 4 Fe2+ <-> 2 H2O + 4 fe3  (cytosol)
   Genes: SINAC_RS19910

32. Nicotinate-nucleotide:dimethylbenzimidazole phospho-D-ribosyltransferase (rxn02897_c0), EC 2.4.2.21
   Nicotinate ribonucleotide + Dimethylbenzimidazole <-> H+ + Niacin + alpha-Ribazole 5'-phosphate  (cytosol)
   Genes: SINAC_RS27580

33. alpha-ribazole 5-phosphate phosphatase (rxn03150_c0), EC 3.1.3.73
   H2O + alpha-Ribazole 5'-phosphate -> Phosphate + alpha-Ribazole  (cytosol)

34. S-Adenosyl-L-methionine:uroporphyrin-III C-methyltransferase (rxn02774_c0), EC 1.3.1.76
   NAD + Precorrin 2 -> NADH + 2 H+ + Sirohydrochlorin  (cytosol)

35. sirohydrochlorin cobalt-lyase (rxn04045_c0), EC 4.99.1.3
   Co2+ + Sirohydrochlorin <-> 2 H+ + Cobalt-precorrin 2  (cytosol)
   Genes: SINAC_RS07875

36. S-Adenosyl-L-methionine:uroporphyrin-III C-methyltransferase (rxn02056_c0), EC 4.99.1.4
   Sirohydrochlorin + Fe2+ -> 2 H+ + Siroheme  (cytosol)